universe_bacteria (cdanielmachado/carveme): Carbohydrate Metabolism
Organism: an organism or community that the file does not name
24 reactions.
The model file names no subsystems; reactions are grouped by the subsystem or pathway that their identifiers have in BiGG, VMH, KEGG or MetaCyc, so a group may be only a fragment of its pathway.

1. 6-phospho-beta-galactosidase (6PGALSZ_1)
   H2O + Lactose-6-phosphate ⇌ D-Galactose 6-phosphate + Beta-D-Glucose  (cytosol)

2. ATP D-glucose 6-phosphotransferase (GLCBPP)
   ATP + Beta-D-Glucose → ADP + Beta D glucose 6 phosphate + H+  (cytosol)

3. Alpha-D-Glucose 1-epimerase (GLCE)
   D-Glucose ⇌ Beta-D-Glucose  (cytosol)

4. Arbutin 6-phosphate glucohydrolase (AB6PGH_1)
   Arbutin 6-phosphate + H2O → Beta D glucose 6 phosphate + Hydroquinone  (cytosol)

5. Acetolactate decarboxylase (ACLDC), EC 4.1.1.5
   (S)-2-Acetolactate + H+ → R Acetoin + CO2  (cytosol)

6. Acetate CoA ligase AMP-forming (ACOAM)
   Acetate + ATP → Acetyl adenylate + Diphosphate  (cytosol)

7. Acetyl adenylate CoA ligase AMP-forming (AACLAM)
   Acetyl adenylate + CoA ⇌ Acetyl-CoA + AMP  (cytosol)

8. N-acetyl-D-mannosamine kinase (AMANK_1)
   N-Acetyl-D-mannosamine + ATP → N-Acetyl-D-mannosamine 6-phosphate + ADP + H+  (cytosol)

9. Gluconokinase (GNK_1)
   ATP + D-Gluconate → 6-Phospho-D-gluconate + ADP + H+  (cytosol)

10. Aldose 1-epimerase (GalMr), EC 5.1.3.3
   Alpha D-glucose ⇌ D-Glucose  (cytosol)

11. Hexokinase (D-glucose:ATP) (HEX1_1)
   ATP + D-Glucose → ADP + D-Glucose 6-phosphate + H+  (cytosol)

12. Hexokinase (D-fructose:ATP) (HEX7_1)
   ATP + D-Fructose → ADP + D-Fructose 6-phosphate + H+  (cytosol)

13. Arabino-3-hexulose-6-P Isomerase (AH6PI)
   D-Fructose 6-phosphate → Arabino-3-hexulose-6-P  (cytosol)

14. Ribulose-5-P Synthetase (RU5PS)
   Arabino-3-hexulose-6-P → Formaldehyde + D-Ribulose 5-phosphate  (cytosol)

15. D-Ribitol-5-phosphate NAD 2-oxidoreductase (DR1ORx)
   D-ribitol 5-phosphate + NAD+ ⇌ H+ + NADH + D-Ribulose 5-phosphate  (cytosol)

16. D-Ribitol-5-phosphate NADP 2-oxidoreductase (DR1ORy)
   H+ + NADPH + D-Ribulose 5-phosphate → D-ribitol 5-phosphate + NADP+  (cytosol)

17. Myo-inositol 3-phosphatase (MI3PP_1)
   H2O + 1D-myo-Inositol 3-phosphate → Myo-Inositol + Phosphate  (cytosol)

18. NAD synthase (nh3) (NADS1_1)
   ATP + Deamino-NAD+ + Ammonium → AMP + NAD+ + Diphosphate + H+  (cytosol)

19. Phosphoglycolate phosphatase (PGLYCP_1)
   2-Phosphoglycolate + H2O → Glycolate + Phosphate  (cytosol)

20. 6-pyruvoyltetrahydropterin synthase (PTHPS_1)
   2-Amino-4-hydroxy-6-(erythro-1,2,3-trihydroxypropyl)dihydropteridine triphosphate ⇌ 6-Pyruvoyl-5,6,7,8-tetrahydropterin + Inorganic triphosphate  (cytosol)

21. Ribokinase reversible (RBK2)
   ATP + D-Ribose → ADP + Alpha-D-Ribose 5-phosphate + H+  (cytosol)

22. Salicylate NADH oxygen oxidoreductase 1-hydroxylating (SALCOD)
   2 H+ + NADH + O2 + Salicylate → Catechol + CO2 + H2O + NAD+  (cytosol)

23. Catechol oxygen 2 3-oxidoreductasedecyclizing (CO23OC)
   Catechol + O2 → 2-Hydroxymuconate semialdehyde  (cytosol)

24. Tagatose-6-phosphate kinase (T6PK)
   ATP + D-Tagatose 6-phosphate → ADP + D-Tagatose 1,6-biphosphate + H+  (cytosol)